AGORA2 Eubacterium rectale DSM 17629: Glycine, serine, alanine, and threonine metabolism
Organism: Eubacterium rectale DSM 17629
12 reactions and 12 genes.

- L-aspartate + ATP → 4-Phospho-L-aspartate + ADP in the cytosol. aspartate kinase, irreversible, encoded by 657318.4.2316.peg.
- L-Aspartate 4-semialdehyde + NADP+ + phosphate ⇌ 4-Phospho-L-aspartate + H+ + NADPH in the cytosol. aspartate-semialdehyde dehydrogenase (EC 1.2.1.11), encoded by 657318.4.1546_2.peg.
- L-homoserine + NAD+ ⇌ L-Aspartate 4-semialdehyde + H+ + NADH in the cytosol. homoserine dehydrogenase (NADH) (EC 1.1.1.3), encoded by 657318.4.84.peg.
- L-homoserine + NADP+ ⇌ L-Aspartate 4-semialdehyde + H+ + NADPH in the cytosol. homoserine dehydrogenase (NADPH) (EC 1.1.1.3), encoded by 657318.4.84.peg.
- 3-Phospho-D-glycerate + NAD+ ⇌ 3-phosphonatooxypyruvate(3-) + H+ + NADH in the cytosol. 3-Phospho-D-glycerateNAD+ 2-oxidoreductase (EC 1.1.1.95), encoded by 657318.4.1246.peg or 657318.4.229.peg.
- 3-phosphonatooxypyruvate(3-) + L-glutamate → 2-Oxoglutarate + O-Phospho-L-serine in the cytosol. Phosphoserine Transaminase (EC 2.6.1.52), encoded by 657318.4.1247_2.peg.
- H2O + O-Phospho-L-serine → phosphate + L-serine in the cytosol. Phosphoserine Phosphatase (L-Serine) (EC 3.1.3.3), encoded by 657318.4.544_4.peg.
- L-serine + 5,6,7,8-Tetrahydrofolate ⇌ Glycine + H2O + 5,10-Methylenetetrahydrofolate in the cytosol. Glycine Hydroxymethyltransferase, Reversible (EC 2.1.2.1), encoded by 657318.4.1938.peg.
- H2O + O2 + Sarcosine → formaldehyde + Glycine + Hydrogen peroxide in the cytosol. sarcosine oxidase (EC 1.5.3.1), encoded by EUR_25600 and unknown gene.
- H2O + O-phosphonato-L-homoserine(2-) → phosphate + L-threonine in the cytosol. Threonine Synthase (EC 4.2.3.1), encoded by 657318.4.1413.peg.
- L-threonine → Acetaldehyde + Glycine in the cytosol. Threonine aldolase, encoded by 657318.4.2604.peg.
- L-threonine → 2-Oxobutanoate + Ammonium in the cytosol. L-Threonine Deaminase (EC 4.3.1.19), encoded by 657318.4.701_1.peg.